Pathway: Nucleotide metabolism - Ornithinimicrobium avium
KEGG pathway orn01232
Organism: Ornithinimicrobium avium (Prokaryotes > Bacteria > Actinomycetota > Ornithinimicrobium)
Genes are placed on KEGG's reference pathway by orthology. The organism may not use every step.
Only part of this genome's gene assignments is listed here.
Class: Pathway map

Guanine ribonucleotide biosynthesis, IMP => GDP,GTP (module M00050, complete in this genome)
1. IMP => Xanthosine 5'-phosphate. IMP + NAD+ + H2O <=> Xanthosine 5'-phosphate + NADH + H+ (R01130, EC 1.1.1.205). Catalysed by IMP dehydrogenase: DV701_17615, DV701_17625.
2. Xanthosine 5'-phosphate => GMP. ATP + Xanthosine 5'-phosphate + Ammonia <=> AMP + Diphosphate + GMP (R01230, EC 6.3.5.2). Catalysed by GMP synthase (glutamine-hydrolysing): DV701_17250, DV701_17645. Alternatively: ATP + Xanthosine 5'-phosphate + L-Glutamine + H2O <=> AMP + Diphosphate + GMP + L-Glutamate (R01231, EC 6.3.5.2). Catalysed by GMP synthase (glutamine-hydrolysing): DV701_17250, DV701_17645.
3. GMP <=> GDP. ATP + GMP <=> ADP + GDP (R00332, EC 2.7.4.8). Catalysed by guanylate kinase: DV701_02005.
4. GDP <=> GTP. ATP + GDP <=> ADP + GTP (R00330, EC 2.7.4.6). Catalysed by nucleoside-diphosphate kinase: DV701_06895.

Pyrimidine ribonucleotide biosynthesis, UMP => UDP/UTP,CDP/CTP (module M00052, complete in this genome)
1. UMP <=> UDP. ATP + UMP <=> ADP + UDP (R00158, EC 2.7.4.22). Catalysed by uridylate kinase: DV701_00715.
2. UDP <=> UTP. ATP + UDP <=> ADP + UTP (R00156, EC 2.7.4.6). Catalysed by nucleoside-diphosphate kinase: DV701_06895.
3. UTP => CTP. ATP + UTP + Ammonia <=> ADP + Orthophosphate + CTP (R00571, EC 6.3.4.2). Catalysed by CTP synthase: DV701_01860. Alternatively: ATP + UTP + L-Glutamine + H2O <=> ADP + Orthophosphate + CTP + L-Glutamate (R00573, EC 6.3.4.2). Catalysed by CTP synthase: DV701_01860.
4. CTP <=> CDP. ATP + CDP <=> ADP + CTP (R00570, EC 2.7.4.6). Catalysed by nucleoside-diphosphate kinase: DV701_06895.

Adenine ribonucleotide degradation, AMP => Urate (module M00958, complete in this genome)
1. AMP => IMP. Reaction R00181.
2. IMP => Inosine. IMP + H2O <=> Inosine + Orthophosphate (R01126, EC 3.1.3.5). Catalysed by 5'-nucleotidase: DV701_13075.
3. From the substrate of step 1: AMP => Adenosine. AMP + H2O <=> Adenosine + Orthophosphate (R00183, EC 3.1.3.5). Catalysed by 5'-nucleotidase: DV701_13075.
4. Adenosine => Inosine. Adenosine + H2O <=> Inosine + Ammonia (R01560, EC 3.5.4.4). Catalysed by adenosine deaminase: DV701_16725, DV701_17830; purine-nucleoside/S-methyl-5'-thioadenosine phosphorylase / adenosine deaminase: pgeF (DV701_05490).
5. Inosine <=> Hypoxanthine. Inosine + Orthophosphate <=> Hypoxanthine + alpha-D-Ribose 1-phosphate (R01863, EC 2.4.2.1). Catalysed by purine-nucleoside phosphorylase: DV701_17885; purine-nucleoside phosphorylase: deoD (DV701_13700); purine-nucleoside/S-methyl-5'-thioadenosine phosphorylase / adenosine deaminase: pgeF.
6. Hypoxanthine => Xanthine. Hypoxanthine + NAD+ + H2O <=> Xanthine + NADH + H+ (R01768, EC 1.17.1.4). Catalysed by xanthine dehydrogenase small subunit: DV701_18030; xanthine dehydrogenase large subunit: xdhB (DV701_18035).
7. Xanthine => Urate. Xanthine + NAD+ + H2O <=> Urate + NADH + H+ (R02103, EC 1.17.1.4). Catalysed by xanthine dehydrogenase small subunit: DV701_18030; xanthine dehydrogenase large subunit: xdhB.

Adenine ribonucleotide biosynthesis, IMP => ADP,ATP (module M00049, complete in this genome)
1. IMP => N6-(1,2-Dicarboxyethyl)-AMP. GTP + IMP + L-Aspartate <=> GDP + Orthophosphate + N6-(1,2-Dicarboxyethyl)-AMP (R01135, EC 6.3.4.4). Catalysed by adenylosuccinate synthase: DV701_14080.
2. N6-(1,2-Dicarboxyethyl)-AMP => AMP. N6-(1,2-Dicarboxyethyl)-AMP <=> Fumarate + AMP (R01083, EC 4.3.2.2). Catalysed by adenylosuccinate lyase: DV701_13570.
3. AMP <=> ADP. ATP + AMP <=> 2 ADP (R00127, EC 2.7.4.3). Catalysed by adenylate kinase: DV701_16995.
4. ADP <=> ATP. ATP + NDP <=> ADP + Nucleoside triphosphate (R00331, EC 2.7.4.6). Catalysed by nucleoside-diphosphate kinase: DV701_06895.

Guanine ribonucleotide degradation, GMP => Urate (module M00959, complete in this genome)
1. GMP => Guanosine. GMP + H2O <=> Guanosine + Orthophosphate (R01227, EC 3.1.3.5). Catalysed by 5'-nucleotidase: DV701_13075.
2. Guanosine <=> Guanine. Guanosine + Orthophosphate <=> Guanine + alpha-D-Ribose 1-phosphate (R02147, EC 2.4.2.1). Catalysed by purine-nucleoside phosphorylase: DV701_17885; purine-nucleoside phosphorylase: deoD; purine-nucleoside/S-methyl-5'-thioadenosine phosphorylase / adenosine deaminase: pgeF.
3. Guanine => Xanthine. Guanine + H2O <=> Xanthine + Ammonia (R01676, EC 3.5.4.3). Catalysed by guanine deaminase: guaD (DV701_18045).
4. Xanthine => Urate. Reaction R02103 (DV701_18030, xdhB), as in step 7 of module M00958.

Deoxyribonucleotide biosynthesis, ADP/GDP/CDP/UDP => dATP/dGTP/dCTP/dUTP (module M00053, partly present)
1. ADP => dADP. dADP + Thioredoxin disulfide + H2O <=> Thioredoxin + ADP (R02017, EC 1.17.4.1). Catalysed by ribonucleoside-diphosphate reductase alpha chain: DV701_06070.
2. dADP <=> dATP. ATP + dADP <=> ADP + dATP (R01137, EC 2.7.4.6). Catalysed by nucleoside-diphosphate kinase: DV701_06895.
3. New starting compound: GDP => dGDP. dGDP + Thioredoxin disulfide + H2O <=> GDP + Thioredoxin (R02019, EC 1.17.4.1). Catalysed by ribonucleoside-diphosphate reductase alpha chain: DV701_06070.
4. dGDP <=> dGTP. ATP + dGDP <=> ADP + dGTP (R01857, EC 2.7.4.6). Catalysed by nucleoside-diphosphate kinase: DV701_06895.
5. New starting compound: CDP => dCDP. dCDP + Thioredoxin disulfide + H2O <=> Thioredoxin + CDP (R02024, EC 1.17.4.1). Catalysed by ribonucleoside-diphosphate reductase alpha chain: DV701_06070.
6. dCDP <=> dCTP. ATP + dCDP <=> ADP + dCTP (R02326, EC 2.7.4.6). Catalysed by nucleoside-diphosphate kinase: DV701_06895.
7. New starting compound: UDP <=> dUDP. dUDP + Thioredoxin disulfide + H2O <=> Thioredoxin + UDP (R02018, EC 1.17.4.1). Catalysed by ribonucleoside-diphosphate reductase alpha chain: DV701_06070.
8. dUDP <=> dUTP. ATP + dUDP <=> ADP + dUTP (R02331, EC 2.7.4.6). Catalysed by nucleoside-diphosphate kinase: DV701_06895.

Pyrimidine deoxyribonucleotide biosynthesis, UDP => dTTP (module M00938, partly present)
1. UDP <=> dUDP. Reaction R02018 (DV701_06070), as in step 7 of module M00053.
2. dUDP <=> dUTP. Reaction R02331 (DV701_06895), as in step 8 of module M00053.
3. dUTP => dUMP. dUTP + H2O <=> dUMP + Diphosphate (R02100, EC 3.6.1.23). Catalysed by dUTP diphosphatase: DV701_03855.
4. dUMP => dTMP. dUMP + 5,10-Methylenetetrahydrofolate <=> Dihydrofolate + dTMP (R02101, EC 2.1.1.45). Catalysed by thymidylate synthase: DV701_17965.
5. dTMP => dTDP. ATP + dTMP <=> ADP + dTDP (R02094, EC 2.7.4.9). Catalysed by dTMP kinase: tmk (DV701_14420).
6. dTDP <=> dTTP. ATP + dTDP <=> ADP + dTTP (R02093, EC 2.7.4.6). Catalysed by nucleoside-diphosphate kinase: DV701_06895.

Further reactions
* Adenine <=> AMP. AMP + Diphosphate <=> Adenine + 5-Phospho-alpha-D-ribose 1-diphosphate (R00190, EC 2.4.2.7). Catalysed by adenine phosphoribosyltransferase: DV701_03310.
* Hypoxanthine => IMP. IMP + Diphosphate <=> Hypoxanthine + 5-Phospho-alpha-D-ribose 1-diphosphate (R01132, EC 2.4.2.8). Catalysed by hypoxanthine phosphoribosyltransferase: hpt (DV701_14510).
* GMP => IMP. IMP + Ammonia + NADP+ <=> GMP + NADPH + H+ (R01134, EC 1.7.1.7). Catalysed by GMP reductase: DV701_01660.
* dGTP => Deoxyguanosine. dGTP + H2O <=> Deoxyguanosine + Triphosphate (R01856, EC 3.1.5.1). Catalysed by dGTPase: DV701_01345.
* dGMP => Deoxyguanosine. dGMP + H2O <=> Deoxyguanosine + Orthophosphate (R01968, EC 3.1.3.5). Catalysed by 5'-nucleotidase: DV701_13075.
* Deoxyguanosine <=> Guanine. Deoxyguanosine + Orthophosphate <=> Guanine + 2-Deoxy-D-ribose 1-phosphate (R01969, EC 2.4.2.1). Catalysed by purine-nucleoside phosphorylase: DV701_17885; purine-nucleoside phosphorylase: deoD.
* Guanine => GMP. GMP + Diphosphate <=> Guanine + 5-Phospho-alpha-D-ribose 1-diphosphate (R01229, EC 2.4.2.8). Catalysed by hypoxanthine phosphoribosyltransferase: hpt.
* dGMP <=> dGDP. ATP + dGMP <=> ADP + dGDP (R02090, EC 2.7.4.8). Catalysed by guanylate kinase: DV701_02005.
* Cytosine => Uracil. Cytosine + H2O <=> Uracil + Ammonia (R00974, EC 3.5.4.1). Catalysed by cytosine/creatinine deaminase: DV701_09115.
* Uracil => UMP. UMP + Diphosphate <=> Uracil + 5-Phospho-alpha-D-ribose 1-diphosphate (R00966, EC 2.4.2.9). Catalysed by uracil phosphoribosyltransferase: DV701_09275; pyrimidine operon attenuation protein / uracil phosphoribosyltransferase: DV701_01960.
* UMP => Uridine. UMP + H2O <=> Uridine + Orthophosphate (R00963, EC 3.1.3.5). Catalysed by 5'-nucleotidase: DV701_13075.
* CMP => Cytidine. CMP + H2O <=> Cytidine + Orthophosphate (R00511, EC 3.1.3.5). Catalysed by 5'-nucleotidase: DV701_13075.
* CMP <=> CDP. ATP + CMP <=> ADP + CDP (R00512, EC 2.7.4.25). Catalysed by CMP/dCMP kinase: cmk (DV701_03165).
* Cytidine => Uridine. Cytidine + H2O <=> Uridine + Ammonia (R01878, EC 3.5.4.5). Catalysed by cytidine deaminase: DV701_17795.
* dUMP => dUDP. ATP + dUMP <=> ADP + dUDP (R02098, EC 2.7.4.9). Catalysed by dTMP kinase: tmk.
* dUMP => Deoxyuridine. dUMP + H2O <=> Deoxyuridine + Orthophosphate (R02102, EC 3.1.3.5). Catalysed by 5'-nucleotidase: DV701_13075.
* Deoxyuridine => dUMP. ATP + Deoxyuridine <=> ADP + dUMP (R02099, EC 2.7.1.21). Catalysed by thymidine kinase: DV701_03885.
* dCMP => Deoxycytidine. dCMP + H2O <=> Deoxycytidine + Orthophosphate (R01664, EC 3.1.3.5). Catalysed by 5'-nucleotidase: DV701_13075.
* dCMP <=> dCDP. ATP + dCMP <=> ADP + dCDP (R01665, EC 2.7.4.25). Catalysed by CMP/dCMP kinase: cmk.
* Deoxycytidine => Deoxyuridine. Deoxycytidine + H2O <=> Deoxyuridine + Ammonia (R02485, EC 3.5.4.5). Catalysed by cytidine deaminase: DV701_17795.
* dCTP => dUTP. dCTP + H2O <=> dUTP + Ammonia (R02325, EC 3.5.4.13). Catalysed by dCTP deaminase: DV701_09385.
* dTMP => Thymidine. dTMP + H2O <=> Thymidine + Orthophosphate (R01569, EC 3.1.3.5). Catalysed by 5'-nucleotidase: DV701_13075.
* Thymidine => dTMP. ATP + Thymidine <=> ADP + dTMP (R01567, EC 2.7.1.21). Catalysed by thymidine kinase: DV701_03885.
* Thymidine <=> Thymine. Thymidine + Orthophosphate <=> Thymine + 2-Deoxy-D-ribose 1-phosphate (R01570, EC 2.4.2.4). Catalysed by thymidine phosphorylase: DV701_17810.
* Adenosine <=> Adenine. Adenosine + Orthophosphate <=> Adenine + alpha-D-Ribose 1-phosphate (R01561, EC 2.4.2.1). Catalysed by purine-nucleoside phosphorylase: DV701_17885; purine-nucleoside phosphorylase: deoD; purine-nucleoside/S-methyl-5'-thioadenosine phosphorylase / adenosine deaminase: pgeF.
* Xanthine => Xanthosine 5'-phosphate. Xanthosine 5'-phosphate + Diphosphate <=> Xanthine + 5-Phospho-alpha-D-ribose 1-diphosphate (R02142, EC 2.4.2.8). Catalysed by hypoxanthine phosphoribosyltransferase: hpt.
* Xanthosine 5'-phosphate => Xanthosine. Xanthosine 5'-phosphate + H2O <=> Xanthosine + Orthophosphate (R02719, EC 3.1.3.5). Catalysed by 5'-nucleotidase: DV701_13075.
* Xanthosine <=> Xanthine. Xanthosine + Orthophosphate <=> Xanthine + alpha-D-Ribose 1-phosphate (R02297, EC 2.4.2.1). Catalysed by purine-nucleoside phosphorylase: DV701_17885; purine-nucleoside phosphorylase: deoD.
* XTP => Xanthosine 5'-phosphate. XTP + H2O <=> Xanthosine 5'-phosphate + Diphosphate (R02720, EC 3.6.1.66). Catalysed by XTP/dITP diphosphohydrolase: rdgB (DV701_07860).
* dIDP <=> dITP. ATP + dIDP <=> ADP + dITP (R03530, EC 2.7.4.6). Catalysed by nucleoside-diphosphate kinase: DV701_06895.
* dITP => 2'-Deoxyinosine 5'-phosphate. dITP + H2O <=> 2'-Deoxyinosine 5'-phosphate + Diphosphate (R03531, EC 3.6.1.66). Catalysed by XTP/dITP diphosphohydrolase: rdgB.
* 2'-Deoxyinosine 5'-phosphate => Deoxyinosine. 2'-Deoxyinosine 5'-phosphate + H2O <=> Deoxyinosine + Orthophosphate (R12958, EC 3.1.3.5). Catalysed by 5'-nucleotidase: DV701_13075.
* Deoxyinosine <=> Hypoxanthine. Deoxyinosine + Orthophosphate <=> Hypoxanthine + 2-Deoxy-D-ribose 1-phosphate (R02748, EC 2.4.2.1). Catalysed by purine-nucleoside phosphorylase: DV701_17885; purine-nucleoside phosphorylase: deoD.
* IDP <=> ITP. ATP + IDP <=> ADP + ITP (R00722, EC 2.7.4.6). Catalysed by nucleoside-diphosphate kinase: DV701_06895.
* dAMP <=> dADP. ATP + dAMP <=> ADP + dADP (R01547, EC 2.7.4.3). Catalysed by adenylate kinase: DV701_16995.
* dAMP => Deoxyadenosine. dAMP + H2O <=> Deoxyadenosine + Orthophosphate (R02088, EC 3.1.3.5). Catalysed by 5'-nucleotidase: DV701_13075.
* Deoxyadenosine => Deoxyinosine. Deoxyadenosine + H2O <=> Deoxyinosine + Ammonia (R02556, EC 3.5.4.4). Catalysed by adenosine deaminase: DV701_16725, DV701_17830.
* Deoxyadenosine <=> Adenine. Deoxyadenosine + Orthophosphate <=> Adenine + 2-Deoxy-D-ribose 1-phosphate (R02557, EC 2.4.2.1). Catalysed by purine-nucleoside phosphorylase: DV701_17885; purine-nucleoside phosphorylase: deoD.

Modules complete in this genome
* Adenine ribonucleotide biosynthesis, IMP => ADP,ATP (M00049)
* Guanine ribonucleotide biosynthesis, IMP => GDP,GTP (M00050)
* Pyrimidine ribonucleotide biosynthesis, UMP => UDP/UTP,CDP/CTP (M00052)
* Guanine ribonucleotide degradation, GMP => Urate (M00959)
* Adenine ribonucleotide degradation, AMP => Urate (M00958)
